Methane metabolism in Flexistipes sinusarabici DSM 4947
Subsystem of KBase model GCF_000218625.1, a genome-scale metabolic model of Flexistipes sinusarabici DSM 4947. It holds 3 reactions and 3 genes.
The model file names no subsystems; reactions are grouped by the subsystem or pathway that their identifiers have in BiGG, VMH, KEGG or MetaCyc, so a group may be only a fragment of its pathway.

reaction | equation | compartment | EC | gene rule | PMID
rxn00545_c0: ATP:D-fructose-6-phosphate 1-phosphotransferase | ATP + D-fructose-6-phosphate <=> ADP + H+ + D-fructose-1,6-bisphosphate | cytosol | 2.7.1.11 | FLEXSI_RS05475 | -
rxn00549_c0: D-Fructose-1,6-bisphosphate 1-phosphohydrolase | H2O + D-fructose-1,6-bisphosphate => Phosphate + D-fructose-6-phosphate | cytosol | 3.1.3.11 | FLEXSI_RS07555 | -
rxn00786_c0: D-fructose-1,6-bisphosphate D-glyceraldehyde-3-phosphate-lyase (glycerone-phosphate-forming) | D-fructose-1,6-bisphosphate <=> Glycerone-phosphate + Glyceraldehyde3-phosphate | cytosol | 4.1.2.13 | FLEXSI_RS10680 | -